One subsystem of Flavobacterium_sp__A33_bc77__testmultiplegenomes_RAST_fbamodel_SEED_model (TheMEMOLab/SalmonMicrobialGenomeAtlas_SMGA), a genome-scale metabolic model of Flavobacterium sp.: 60 reactions and 41 genes.
The model file names no subsystems; reactions are grouped by the subsystem or pathway that their identifiers have in BiGG, VMH, KEGG or MetaCyc, so a group may be only a fragment of its pathway.

1. ATP:AMP phosphotransferase, EC 2.7.4.3
   ATP + AMP + H+ <-> 2 ADP  (cytosol_0)
   Genes: Flavobacterium_sp._A33_bc77__testmultiplegenomes.RAST.CDS.3125

2. ATP:sulfate adenylyltransferase, EC 2.7.7.4
   ATP + Sulfate <-> PPi + APS  (cytosol_0)
   Genes: (Flavobacterium_sp._A33_bc77__testmultiplegenomes.RAST.CDS.3018 or Flavobacterium_sp._A33_bc77__testmultiplegenomes.RAST.CDS.3017) or Flavobacterium_sp._A33_bc77__testmultiplegenomes.RAST.CDS.3020

3. XTP pyrophosphohydrolase, EC 3.6.1.-, 3.6.1.19, 3.6.1.66
   H2O + XTP -> PPi + 2 H+ + XMP  (cytosol_0)
   Genes: Flavobacterium_sp._A33_bc77__testmultiplegenomes.RAST.CDS.1546

4. Xanthosine-5'-phosphate:L-glutamine amido-ligase (AMP-forming), EC 6.3.5.2
   H2O + ATP + L-Glutamine + XMP -> PPi + AMP + L-Glutamate + 3 H+ + GMP  (cytosol_0)
   Genes: Flavobacterium_sp._A33_bc77__testmultiplegenomes.RAST.CDS.3619 or Flavobacterium_sp._A33_bc77__testmultiplegenomes.RAST.CDS.3619

5. Guanosine 5'-monophosphate phosphohydrolase, EC 3.1.3.5
   H2O + GMP -> Phosphate + Guanosine  (cytosol_0)
   Genes: Flavobacterium_sp._A33_bc77__testmultiplegenomes.RAST.CDS.2970 or (Flavobacterium_sp._A33_bc77__testmultiplegenomes.RAST.CDS.1261 or Flavobacterium_sp._A33_bc77__testmultiplegenomes.RAST.CDS.1260) or Flavobacterium_sp._A33_bc77__testmultiplegenomes.RAST.CDS.1641

6. guanosine phosphate alpha D ribosyltransferase, EC 2.4.2.1, 2.4.2.15
   Phosphate + Guanosine <-> Guanine + Ribose 1-phosphate  (cytosol_0)
   Genes: Flavobacterium_sp._A33_bc77__testmultiplegenomes.RAST.CDS.641 or Flavobacterium_sp._A33_bc77__testmultiplegenomes.RAST.CDS.3391

7. GMP diphosphate 5 phospho alpha D ribosyltransferase, EC 2.4.2.22, 2.4.2.7, 2.4.2.8
   PRPP + Guanine -> PPi + H+ + GMP  (cytosol_0)
   Genes: Flavobacterium_sp._A33_bc77__testmultiplegenomes.RAST.CDS.3124

8. ATP GMP phosphotransferase, EC 2.7.4.8
   ATP + H+ + GMP <-> ADP + GDP  (cytosol_0)
   Genes: Flavobacterium_sp._A33_bc77__testmultiplegenomes.RAST.CDS.2389

9. Deoxyguanosine:orthophosphate ribosyltransferase, EC 2.4.2.1, 2.4.2.4
   Phosphate + Deoxyguanosine <-> Guanine + deoxyribose-1-phosphate  (cytosol_0)
   Genes: Flavobacterium_sp._A33_bc77__testmultiplegenomes.RAST.CDS.641 or Flavobacterium_sp._A33_bc77__testmultiplegenomes.RAST.CDS.3391

10. Deoxyadenosine:orthophosphate ribosyltransferase, EC 2.4.2.1
   Phosphate + Deoxyadenosine <-> Adenine + deoxyribose-1-phosphate  (cytosol_0)
   Genes: Flavobacterium_sp._A33_bc77__testmultiplegenomes.RAST.CDS.641 or Flavobacterium_sp._A33_bc77__testmultiplegenomes.RAST.CDS.3391

11. Adenosine phosphate alpha D ribosyltransferase, EC 2.4.2.1
   Phosphate + Adenosine <-> Adenine + Ribose 1-phosphate  (cytosol_0)
   Genes: Flavobacterium_sp._A33_bc77__testmultiplegenomes.RAST.CDS.641 or Flavobacterium_sp._A33_bc77__testmultiplegenomes.RAST.CDS.3391

12. inosine phosphate alpha D ribosyltransferase, EC 2.4.2.1, 2.4.2.15
   Phosphate + Inosine <-> HYXN + Ribose 1-phosphate  (cytosol_0)
   Genes: Flavobacterium_sp._A33_bc77__testmultiplegenomes.RAST.CDS.3391 or Flavobacterium_sp._A33_bc77__testmultiplegenomes.RAST.CDS.641

13. IMP diphosphate phospho D ribosyltransferase, EC 2.4.2.8
   PRPP + HYXN -> PPi + H+ + IMP  (cytosol_0)
   Genes: Flavobacterium_sp._A33_bc77__testmultiplegenomes.RAST.CDS.3124

14. IMP:L-aspartate ligase (GDP-forming), EC 6.3.4.4
   GTP + L-Aspartate + IMP -> Phosphate + GDP + 2 H+ + Adenylosuccinate  (cytosol_0)
   Genes: Flavobacterium_sp._A33_bc77__testmultiplegenomes.RAST.CDS.1692

15. N6 1 2 dicarboxyethylAMP AMP lyase fumarate forming, EC 4.3.2.2
   Adenylosuccinate <-> AMP + Fumarate  (cytosol_0)
   Genes: Flavobacterium_sp._A33_bc77__testmultiplegenomes.RAST.CDS.3707 or Flavobacterium_sp._A33_bc77__testmultiplegenomes.RAST.CDS.3707

16. 1 5 Phosphoribosyl 5 amino 4 N succinocarboxamide imidazole AMP lyase, EC 4.3.2.2
   SAICAR <-> H+ + Fumarate + AICAR  (cytosol_0)
   Genes: Flavobacterium_sp._A33_bc77__testmultiplegenomes.RAST.CDS.3707

17. 10 Formyltetrahydrofolate 5 phosphoribosyl 5 amino 4 imidazolecarboxamide formyltransferase, EC 2.1.2.3
   10-Formyltetrahydrofolate + AICAR <-> Tetrahydrofolate + FAICAR  (cytosol_0)
   Genes: Flavobacterium_sp._A33_bc77__testmultiplegenomes.RAST.CDS.2979

18. 10 Formyltetrahydrofolate 5 phosphoribosylglycinamide formyltransferase, EC 2.1.2.2
   10-Formyltetrahydrofolate + GAR <-> H+ + Tetrahydrofolate + N-Formyl-GAR  (cytosol_0)
   Genes: Flavobacterium_sp._A33_bc77__testmultiplegenomes.RAST.CDS.2342

19. 5 Phosphoribosylformylglycinamide L glutamine amido ligase ADP forming, EC 6.3.5.3
   H2O + ATP + L-Glutamine + N-Formyl-GAR -> ADP + Phosphate + L-Glutamate + H+ + 5'-Phosphoribosylformylglycinamidine  (cytosol_0)
   Genes: Flavobacterium_sp._A33_bc77__testmultiplegenomes.RAST.CDS.3772 and Flavobacterium_sp._A33_bc77__testmultiplegenomes.RAST.CDS.3772

20. 2 Formamido N1 5 phosphoribosylacetamidine cyclo ligase ADP forming, EC 6.3.3.1
   ATP + 5'-Phosphoribosylformylglycinamidine -> ADP + Phosphate + H+ + AIR  (cytosol_0)
   Genes: Flavobacterium_sp._A33_bc77__testmultiplegenomes.RAST.CDS.3607

21. 5 amino 1 5 phospho D ribosylimidazole carbon dioxide ligase ADP forming, EC 6.3.4.18
   ATP + H2CO3 + AIR -> ADP + Phosphate + H+ + 5-phosphoribosyl-5-carboxyaminoimidazole  (cytosol_0)
   Genes: Flavobacterium_sp._A33_bc77__testmultiplegenomes.RAST.CDS.3122

22. 5-carboxyamino-1-(5-phospho-D-ribosyl)imidazole carboxymutase, EC 5.4.99.18
   5-phosphoribosyl-5-carboxyaminoimidazole <-> 5'-Phosphoribosyl-4-carboxy-5-aminoimidazole  (cytosol_0)
   Genes: Flavobacterium_sp._A33_bc77__testmultiplegenomes.RAST.CDS.3121

23. 1 5 Phosphoribosyl 5 amino 4 carboxyimidazole L aspartate ligase ADP forming, EC 6.3.2.6
   ATP + L-Aspartate + 5'-Phosphoribosyl-4-carboxy-5-aminoimidazole -> ADP + Phosphate + H+ + SAICAR  (cytosol_0)
   Genes: Flavobacterium_sp._A33_bc77__testmultiplegenomes.RAST.CDS.1622

24. IMP 1,2-hydrolase (decyclizing), EC 2.1.2.3, 3.5.4.10
   H2O + IMP <-> FAICAR  (cytosol_0)
   Genes: Flavobacterium_sp._A33_bc77__testmultiplegenomes.RAST.CDS.2979

25. Inosine 5'-monophosphate phosphohydrolase, EC 3.1.3.5, 3.1.3.99
   H2O + IMP -> Phosphate + Inosine  (cytosol_0)
   Genes: Flavobacterium_sp._A33_bc77__testmultiplegenomes.RAST.CDS.2970 or (Flavobacterium_sp._A33_bc77__testmultiplegenomes.RAST.CDS.1260 or Flavobacterium_sp._A33_bc77__testmultiplegenomes.RAST.CDS.1261) or Flavobacterium_sp._A33_bc77__testmultiplegenomes.RAST.CDS.1641

26. IMP:NAD+ oxidoreductase, EC 1.1.1.205
   H2O + NAD + IMP <-> NADH + H+ + XMP  (cytosol_0)
   Genes: Flavobacterium_sp._A33_bc77__testmultiplegenomes.RAST.CDS.3704

27. Xanthosine 5'-phosphate phosphohydrolase, EC 3.1.3.5
   H2O + XMP -> Phosphate + Xanthosine  (cytosol_0)
   Genes: Flavobacterium_sp._A33_bc77__testmultiplegenomes.RAST.CDS.2970 or (Flavobacterium_sp._A33_bc77__testmultiplegenomes.RAST.CDS.1261 or Flavobacterium_sp._A33_bc77__testmultiplegenomes.RAST.CDS.1260) or Flavobacterium_sp._A33_bc77__testmultiplegenomes.RAST.CDS.1641

28. Xanthosine:orthophosphate ribosyltransferase, EC 2.4.2.-, 2.4.2.1
   Phosphate + Xanthosine <-> XAN + Ribose 1-phosphate  (cytosol_0)
   Genes: Flavobacterium_sp._A33_bc77__testmultiplegenomes.RAST.CDS.3391 or Flavobacterium_sp._A33_bc77__testmultiplegenomes.RAST.CDS.641

29. Deoxyinosine:orthophosphate ribosyltransferase, EC 2.4.2.1, 2.4.2.4
   Phosphate + Deoxyinosine <-> HYXN + deoxyribose-1-phosphate  (cytosol_0)
   Genes: Flavobacterium_sp._A33_bc77__testmultiplegenomes.RAST.CDS.641 or Flavobacterium_sp._A33_bc77__testmultiplegenomes.RAST.CDS.3391

30. hypoxanthine NAD plus oxidoreductase, EC 1.17.1.4
   NAD + HYXN + H2O -> XAN + NADH + H+  (cytosol_0)
   Genes: unknown gene

31. guanosine 3 5 bisdiphosphate 3 diphosphohydrolase, EC 3.1.7.2
   H2O + Guanosine 3',5'-bis(diphosphate) -> PPi + GDP  (cytosol_0)
   Genes: Flavobacterium_sp._A33_bc77__testmultiplegenomes.RAST.CDS.1690

32. rxn04457
   5-Hydroxy-2-oxo-4-ureido-2,5-dihydro-1H-imidazole-5-carboxylate -> CO2 + (R)-Allantoin  (cytosol_0)
   Genes: unknown gene

33. 5 phosphoribosylamine diphosphate phospho alpha D ribosyltransferase glutamate amidating, EC 2.4.2.14
   H2O + L-Glutamine + PRPP -> PPi + L-Glutamate + H+ + 5-Phosphoribosylamine  (cytosol_0)
   Genes: Flavobacterium_sp._A33_bc77__testmultiplegenomes.RAST.CDS.2339

34. 5-Phospho-D-ribosylamine:glycine ligase (ADP-forming), EC 6.3.4.13
   ATP + Glycine + 5-Phosphoribosylamine -> ADP + Phosphate + H+ + GAR  (cytosol_0)
   Genes: Flavobacterium_sp._A33_bc77__testmultiplegenomes.RAST.CDS.2498

35. ATP GDP phosphotransferase, EC 2.7.4.6
   ATP + GDP <-> ADP + GTP  (cytosol_0)
   Genes: Flavobacterium_sp._A33_bc77__testmultiplegenomes.RAST.CDS.3633

36. Adenosine 5'-monophosphate phosphohydrolase, EC 3.1.3.5
   H2O + AMP -> Phosphate + Adenosine  (cytosol_0)
   Genes: Flavobacterium_sp._A33_bc77__testmultiplegenomes.RAST.CDS.2970 or (Flavobacterium_sp._A33_bc77__testmultiplegenomes.RAST.CDS.1261 or Flavobacterium_sp._A33_bc77__testmultiplegenomes.RAST.CDS.1260)

37. Adenosine aminohydrolase, EC 3.5.4.4
   H2O + H+ + Adenosine -> NH3 + Inosine  (cytosol_0)
   Genes: Flavobacterium_sp._A33_bc77__testmultiplegenomes.RAST.CDS.1277 or Flavobacterium_sp._A33_bc77__testmultiplegenomes.RAST.CDS.1278

38. ATP IDP phosphotransferase, EC 2.7.4.6
   ATP + IDP <-> ADP + ITP  (cytosol_0)
   Genes: Flavobacterium_sp._A33_bc77__testmultiplegenomes.RAST.CDS.3633

39. Inosine 5'-triphosphate pyrophosphohydrolase, EC 3.6.1.-, 3.6.1.19, 3.6.1.8
   H2O + ITP -> PPi + 2 H+ + IMP  (cytosol_0)
   Genes: Flavobacterium_sp._A33_bc77__testmultiplegenomes.RAST.CDS.1546

40. 2 Deoxyadenosine 5 diphosphate oxidized thioredoxin 2 oxidoreductase, EC 1.17.4.1
   ADP + trdrd -> H2O + dADP + trdox  (cytosol_0)
   Genes: Flavobacterium_sp._A33_bc77__testmultiplegenomes.RAST.CDS.2198 or Flavobacterium_sp._A33_bc77__testmultiplegenomes.RAST.CDS.2196

41. ATP dAMP phosphotransferase, EC 2.7.4.11, 2.7.4.3
   ATP + H+ + dAMP <-> ADP + dADP  (cytosol_0)
   Genes: Flavobacterium_sp._A33_bc77__testmultiplegenomes.RAST.CDS.3125

42. dATP pyruvate 2 O phosphotransferase, EC 2.7.1.40
   Pyruvate + dATP <-> Phosphoenolpyruvate + H+ + dADP  (cytosol_0)
   Genes: Flavobacterium_sp._A33_bc77__testmultiplegenomes.RAST.CDS.2347

43. dGTP pyruvate 2 O phosphotransferase, EC 2.7.1.40
   Pyruvate + dGTP <-> Phosphoenolpyruvate + H+ + dGDP  (cytosol_0)
   Genes: Flavobacterium_sp._A33_bc77__testmultiplegenomes.RAST.CDS.2347

44. ATP:(d)GMP phosphotransferase, EC 2.7.4.12, 2.7.4.8
   ATP + H+ + dGMP <-> ADP + dGDP  (cytosol_0)
   Genes: Flavobacterium_sp._A33_bc77__testmultiplegenomes.RAST.CDS.2389

45. ATP dGDP phosphotransferase, EC 2.7.4.6
   ATP + dGDP <-> ADP + dGTP  (cytosol_0)
   Genes: Flavobacterium_sp._A33_bc77__testmultiplegenomes.RAST.CDS.3633

46. 2 Deoxyguanosine 5 triphosphate diphosphohydrolase, EC 3.6.1.-, 3.6.1.19
   H2O + dGTP -> PPi + 2 H+ + dGMP  (cytosol_0)
   Genes: Flavobacterium_sp._A33_bc77__testmultiplegenomes.RAST.CDS.1391

47. 2'-Deoxyguanosine 5'-monophosphate phosphohydrolase, EC 3.1.3.5
   H2O + dGMP -> Phosphate + Deoxyguanosine  (cytosol_0)
   Genes: Flavobacterium_sp._A33_bc77__testmultiplegenomes.RAST.CDS.1641 or Flavobacterium_sp._A33_bc77__testmultiplegenomes.RAST.CDS.2970 or (Flavobacterium_sp._A33_bc77__testmultiplegenomes.RAST.CDS.1260 or Flavobacterium_sp._A33_bc77__testmultiplegenomes.RAST.CDS.1261)

48. ATP:deoxyguanosine 5'-phosphotransferase, EC 2.7.1.113
   ATP + Deoxyguanosine -> ADP + H+ + dGMP  (cytosol_0)
   Genes: (Flavobacterium_sp._A33_bc77__testmultiplegenomes.RAST.CDS.3003 or Flavobacterium_sp._A33_bc77__testmultiplegenomes.RAST.CDS.2011) and (Flavobacterium_sp._A33_bc77__testmultiplegenomes.RAST.CDS.3003 or Flavobacterium_sp._A33_bc77__testmultiplegenomes.RAST.CDS.2011)

49. ATP dADP phosphotransferase, EC 2.7.4.6
   ATP + dADP <-> ADP + dATP  (cytosol_0)
   Genes: Flavobacterium_sp._A33_bc77__testmultiplegenomes.RAST.CDS.3633

50. GTP pyruvate 2 O phosphotransferase, EC 2.7.1.40
   Pyruvate + GTP -> GDP + Phosphoenolpyruvate + H+  (cytosol_0)
   Genes: Flavobacterium_sp._A33_bc77__testmultiplegenomes.RAST.CDS.2347

51. ATP GTP 3 diphosphotransferase, EC 2.7.6.5
   ATP + GTP -> AMP + 2 H+ + Guanosine 5'-triphosphate,3'-diphosphate  (cytosol_0)
   Genes: Flavobacterium_sp._A33_bc77__testmultiplegenomes.RAST.CDS.1690

52. GTP phosphohydrolase (vesicle-releasing), EC 3.6.1.15, 3.6.1.5, 3.6.5.1
   H2O + GTP -> Phosphate + GDP + H+  (cytosol_0)
   Genes: Flavobacterium_sp._A33_bc77__testmultiplegenomes.RAST.CDS.3039

53. GTP diphosphohydrolase diphosphate forming, EC 3.6.1.19, 3.6.1.8
   H2O + GTP -> PPi + 2 H+ + GMP  (cytosol_0)
   Genes: Flavobacterium_sp._A33_bc77__testmultiplegenomes.RAST.CDS.1391

54. 2 Deoxyguanosine 5 diphosphate oxidized thioredoxin 2 oxidoreductase, EC 1.17.4.1
   GDP + trdrd -> H2O + dGDP + trdox  (cytosol_0)
   Genes: (Flavobacterium_sp._A33_bc77__testmultiplegenomes.RAST.CDS.2187 or Flavobacterium_sp._A33_bc77__testmultiplegenomes.RAST.CDS.1086 or Flavobacterium_sp._A33_bc77__testmultiplegenomes.RAST.CDS.1166 or Flavobacterium_sp._A33_bc77__testmultiplegenomes.RAST.CDS.2874) or Flavobacterium_sp._A33_bc77__testmultiplegenomes.RAST.CDS.2198 or Flavobacterium_sp._A33_bc77__testmultiplegenomes.RAST.CDS.2196

55. ATP diphosphohydrolase diphosphate forming, EC 3.6.1.8
   H2O + ATP -> PPi + AMP + 2 H+  (cytosol_0)
   Genes: Flavobacterium_sp._A33_bc77__testmultiplegenomes.RAST.CDS.1391

56. ATP dIDP phosphotransferase, EC 2.7.4.6
   ATP + dIDP <-> ADP + dITP  (cytosol_0)
   Genes: Flavobacterium_sp._A33_bc77__testmultiplegenomes.RAST.CDS.3633

57. 2'-Deoxyinosine-5'-triphosphate pyrophosphohydrolase, EC 3.6.1.-, 3.6.1.19
   H2O + dITP -> PPi + 2 H+ + dIMP  (cytosol_0)
   Genes: Flavobacterium_sp._A33_bc77__testmultiplegenomes.RAST.CDS.1546

58. ATP:deoxyadenosine 5'-phosphotransferase, EC 2.7.1.76
   ATP + Deoxyadenosine -> ADP + H+ + dAMP  (cytosol_0)
   Genes: (Flavobacterium_sp._A33_bc77__testmultiplegenomes.RAST.CDS.3003 or Flavobacterium_sp._A33_bc77__testmultiplegenomes.RAST.CDS.2011) and (Flavobacterium_sp._A33_bc77__testmultiplegenomes.RAST.CDS.3003 or Flavobacterium_sp._A33_bc77__testmultiplegenomes.RAST.CDS.2011)

59. 2'-Deoxyadenosine 5'-monophosphate phosphohydrolase, EC 3.1.3.5
   H2O + dAMP -> Phosphate + Deoxyadenosine  (cytosol_0)
   Genes: (Flavobacterium_sp._A33_bc77__testmultiplegenomes.RAST.CDS.1261 or Flavobacterium_sp._A33_bc77__testmultiplegenomes.RAST.CDS.1260) or Flavobacterium_sp._A33_bc77__testmultiplegenomes.RAST.CDS.2970 or Flavobacterium_sp._A33_bc77__testmultiplegenomes.RAST.CDS.1641

60. Deoxyadenosine aminohydrolase, EC 3.5.4.4
   H2O + H+ + Deoxyadenosine -> NH3 + Deoxyinosine  (cytosol_0)
   Genes: Flavobacterium_sp._A33_bc77__testmultiplegenomes.RAST.CDS.1278 or Flavobacterium_sp._A33_bc77__testmultiplegenomes.RAST.CDS.1277

Genes: Flavobacterium_sp._A33_bc77__testmultiplegenomes.RAST.CDS.3125, Flavobacterium_sp._A33_bc77__testmultiplegenomes.RAST.CDS.3018, Flavobacterium_sp._A33_bc77__testmultiplegenomes.RAST.CDS.3017, Flavobacterium_sp._A33_bc77__testmultiplegenomes.RAST.CDS.3020, Flavobacterium_sp._A33_bc77__testmultiplegenomes.RAST.CDS.3124, Flavobacterium_sp._A33_bc77__testmultiplegenomes.RAST.CDS.3391, Flavobacterium_sp._A33_bc77__testmultiplegenomes.RAST.CDS.641, Flavobacterium_sp._A33_bc77__testmultiplegenomes.RAST.CDS.3707, Flavobacterium_sp._A33_bc77__testmultiplegenomes.RAST.CDS.1546, Flavobacterium_sp._A33_bc77__testmultiplegenomes.RAST.CDS.1690, Flavobacterium_sp._A33_bc77__testmultiplegenomes.RAST.CDS.2970, Flavobacterium_sp._A33_bc77__testmultiplegenomes.RAST.CDS.1261, Flavobacterium_sp._A33_bc77__testmultiplegenomes.RAST.CDS.1260, Flavobacterium_sp._A33_bc77__testmultiplegenomes.RAST.CDS.1641, Flavobacterium_sp._A33_bc77__testmultiplegenomes.RAST.CDS.2347, Flavobacterium_sp._A33_bc77__testmultiplegenomes.RAST.CDS.3619, Flavobacterium_sp._A33_bc77__testmultiplegenomes.RAST.CDS.3003, Flavobacterium_sp._A33_bc77__testmultiplegenomes.RAST.CDS.2011, Flavobacterium_sp._A33_bc77__testmultiplegenomes.RAST.CDS.2339, Flavobacterium_sp._A33_bc77__testmultiplegenomes.RAST.CDS.3633, Flavobacterium_sp._A33_bc77__testmultiplegenomes.RAST.CDS.1692, Flavobacterium_sp._A33_bc77__testmultiplegenomes.RAST.CDS.2389, Flavobacterium_sp._A33_bc77__testmultiplegenomes.RAST.CDS.1622, Flavobacterium_sp._A33_bc77__testmultiplegenomes.RAST.CDS.2979, Flavobacterium_sp._A33_bc77__testmultiplegenomes.RAST.CDS.3121, Flavobacterium_sp._A33_bc77__testmultiplegenomes.RAST.CDS.2498, Flavobacterium_sp._A33_bc77__testmultiplegenomes.RAST.CDS.2198, Flavobacterium_sp._A33_bc77__testmultiplegenomes.RAST.CDS.2196, Flavobacterium_sp._A33_bc77__testmultiplegenomes.RAST.CDS.3607, Flavobacterium_sp._A33_bc77__testmultiplegenomes.RAST.CDS.3704, Flavobacterium_sp._A33_bc77__testmultiplegenomes.RAST.CDS.3039, Flavobacterium_sp._A33_bc77__testmultiplegenomes.RAST.CDS.1391, Flavobacterium_sp._A33_bc77__testmultiplegenomes.RAST.CDS.3772, Flavobacterium_sp._A33_bc77__testmultiplegenomes.RAST.CDS.2187, Flavobacterium_sp._A33_bc77__testmultiplegenomes.RAST.CDS.1086, Flavobacterium_sp._A33_bc77__testmultiplegenomes.RAST.CDS.1166, Flavobacterium_sp._A33_bc77__testmultiplegenomes.RAST.CDS.2874, Flavobacterium_sp._A33_bc77__testmultiplegenomes.RAST.CDS.3122, Flavobacterium_sp._A33_bc77__testmultiplegenomes.RAST.CDS.2342, Flavobacterium_sp._A33_bc77__testmultiplegenomes.RAST.CDS.1278, Flavobacterium_sp._A33_bc77__testmultiplegenomes.RAST.CDS.1277

Subsystem: Purine metabolism